One subsystem of AAA044D11_SEED_model (joshamilton/Hamilton_acI_2017), a genome-scale metabolic model of an organism or community that the file does not name: 6 reactions and 5 genes.
The model file names no subsystems; reactions are grouped by the subsystem or pathway that their identifiers have in BiGG, VMH, KEGG or MetaCyc, so a group may be only a fragment of its pathway.

- CoA + Propionyladenylate -> Propionyl-CoA + AMP in the cytosol_0. Propinol adenylate:CoA ligase (AMP-forming) (EC 6.2.1.17), encoded by AAA044D11_CDS_1911.
- ATP + Propionate + CoA <-> Propionyl-CoA + Phosphate + ADP in the cytosol_0. Propanoate:CoA ligase (ADP-forming) (EC 6.2.1.13), encoded by unknown gene and AAA044D11_CDS_1911.
- Propionyl-CoA + Oxaloacetate + H2O -> H+ + CoA + 2-Methylcitrate in the cytosol_0. 2-Methylcitrate oxaloacetate-lyase (EC 4.1.3.31), encoded by AAA044D11_CDS_1820.
- 2-Methylcitrate <-> cis-2-Methylaconitate + H2O in the cytosol_0. 2-Hydroxybutane-1,2,3-tricarboxylate hydro-lyase (EC 4.2.1.79), encoded by AAA044D11_CDS_1212 or AAA044D11_CDS_1819.
- PPi + Propionyladenylate -> H+ + ATP + Propionate in the cytosol_0. Propanoate:CoA ligase (AMP-forming) (EC 6.2.1.17), encoded by AAA044D11_CDS_1911.
- Methylisocitrate <-> Succinate + Pyruvate in the cytosol_0. (2S,3R)-3-Hydroxybutane-1,2,3-tricarboxylate pyruvate-lyase (EC 4.1.3.30), encoded by AAA044D11_CDS_1821.

Genes: AAA044D11_CDS_1911, AAA044D11_CDS_1212, AAA044D11_CDS_1819, AAA044D11_CDS_1821, AAA044D11_CDS_1820

Subsystem: Propanoate metabolism